De Novo Triacylglycerol Biosynthesis TG(16:0/16:1(9Z)/20:4(8Z,11Z,14Z,17Z)) (SMP0065162, PW066172)

Organism: Mus musculus
Category: Metabolic

Summary:
A triglyceride (TG, triacylglycerol, TAG, or triacylglyceride) is an ester derived from glycerol and three fatty acids. Triglycerides are the main constituents of body fat in humans and other animals, as well as vegetable fat. They are also present in the blood to enable the bidirectional transference of adipose fat and blood glucose from the liver, and are a major component of human skin oils (Wikipedia). De novo biosynthesis of triglycerides is also known as the phosphatidic acid pathway, and it is mainly associated with the liver and adipose tissue. All membrane-localized enzymes are coloured dark green in the image. First, dihydroxyacetone phosphate (or glycerone phosphate) from glycolysis is used by the cytosolic enzyme glycerol-3-phosphate dehydrogenase [NAD(+)] to synthesize sn-glycerol 3-phosphate. Second, the mitochondrial outer membrane enzyme glycerol-3-phosphate acyltransferase esterifies an acyl-group to the sn-1 position of sn-glycerol 3-phosphate to form 1-acyl-sn-glycerol 3-phosphate (lysophosphatidic acid or LPA). The next three steps are localized to the endoplasmic reticulum membrane. The enzyme 1-acyl-sn-glycerol-3-phosphate acyltransferase converts LPA into phosphatidic acid (1,2-diacyl-sn-glycerol 3-phosphate) by esterifying an acyl-group to the sn-2 position of the glycerol backbone. Next, magnesium-dependent phosphatidate phosphatase catalyzes the conversion of phosphatidic acid into diacylglycerol. Last, the enzyme diacylglycerol O-acyltransferase synthesizes triacylglycerol from diacylglycerol and a fatty acyl-CoA.

Steps:
1. NADH + Dihydroxyacetone phosphate + Hydrogen Ion => NAD + Glycerol 3-phosphate; enzyme: Glycerol-3-phosphate dehydrogenase [NAD(+)], cytoplasmic (Gpd1)
2. Palmityl-CoA + Glycerol 3-phosphate => Coenzyme A + LPA(16:0/0:0); enzyme: Glycerol-3-phosphate acyltransferase 1, mitochondrial (Gpam)
3. Transport: LPA(16:0/0:0) [Mitochondrial Outer Membrane] => LPA(16:0/0:0) [Endoplasmic Reticulum Membrane]
4. LPA(16:0/0:0) + Palmitoleyl-CoA => Coenzyme A + PA(16:0/16:1(9Z)); enzyme: 1-acyl-sn-glycerol-3-phosphate acyltransferase beta (Agpat2)
5. Water + PA(16:0/16:1(9Z)) => DG(16:0/16:1(9Z)/0:0) + Phosphate; enzyme: Phosphatidate phosphatase LPIN1 (Lpin1)
6. DG(16:0/16:1(9Z)/0:0) + Eicosatetraenoyl-CoA => Coenzyme A + TG(16:0/16:1(9Z)/20:4(8Z,11Z,14Z,17Z)); enzyme: Diacylglycerol O-acyltransferase 1 (Dgat1)

Linked pathways:
Glycolysis via Dihydroxyacetone phosphate

Proteins:
Diacylglycerol O-acyltransferase 1 (Dgat1, Q9Z2A7); Glycerol-3-phosphate acyltransferase 1, mitochondrial (Gpam, Q61586); Phosphatidate phosphatase LPIN1 (Lpin1, Q91ZP3); 1-acyl-sn-glycerol-3-phosphate acyltransferase beta (Agpat2, Q8K3K7); Glycerol-3-phosphate dehydrogenase [NAD(+)], cytoplasmic (Gpd1, P13707)

Metabolites:
Coenzyme A; DG(16:0/16:1(9Z)/0:0); Dihydroxyacetone phosphate; Eicosatetraenoyl-CoA; Glycerol 3-phosphate; Hydrogen Ion; LPA(16:0/0:0); NAD; NADH; PA(16:0/16:1(9Z)); Palmitoleyl-CoA; Palmityl-CoA; Phosphate; TG(16:0/16:1(9Z)/20:4(8Z,11Z,14Z,17Z)); Water